One subsystem of AGORA2 Alistipes shahii WAL 8301, a genome-scale metabolic model of Alistipes shahii WAL 8301, version 2.01: 833 reactions (part 1 of 4).

1. 1-hydroxy S-ibuprofen-glucuronide diffusion extracellular to periplasm
   1-hydroxy S-ibuprofen-glucuronide [extracellular space] ⇌ 1-hydroxy S-ibuprofen-glucuronide [periplasm]

2. Glucuronate transport in via proton symport (in),1-hydroxy S-ibuprofen-glucuronide, periplasmatic
   1-hydroxy S-ibuprofen-glucuronide [periplasm] + H+ [periplasm] → 1-hydroxy S-ibuprofen-glucuronide [cytosol] + H+ [cytosol]

3. beta-glucuronidase reaction product export,1-hydroxy S-ibuprofen, periplasmatic
   1-hydroxy S-ibuprofen [cytosol] → 1-hydroxy S-ibuprofen [periplasm]

4. 1-hydroxy S-ibuprofen diffusion extracellular to periplasm
   1-hydroxy S-ibuprofen [extracellular space] ⇌ 1-hydroxy S-ibuprofen [periplasm]

5. 1-OH-midazolam-glucuronide diffusion extracellular to periplasm
   1-OH-midazolam-glucuronide [extracellular space] ⇌ 1-OH-midazolam-glucuronide [periplasm]

6. Glucuronate transport in via proton symport 1-OH-midazolam-glucuronide, periplasmatic
   1-OH-midazolam-glucuronide [periplasm] + H+ [periplasm] → 1-OH-midazolam-glucuronide [cytosol] + H+ [cytosol]

7. beta-glucuronidase reaction product export 1-OH-midazolam, periplasmatic
   1-OH-midazolam [cytosol] → 1-OH-midazolam [periplasm]

8. 1-OH-midazolam diffusion extracellular to periplasm
   1-OH-midazolam [extracellular space] ⇌ 1-OH-midazolam [periplasm]

9. meso-2,6-Diaminoheptanedioate diffusion extracellular to periplasm
   meso-2,6-Diaminoheptanedioate [extracellular space] ⇌ meso-2,6-Diaminoheptanedioate [periplasm]

10. M-diaminopimelic acid ABC transport, periplasmatic
   meso-2,6-Diaminoheptanedioate [periplasm] + ATP [cytosol] + H2O [cytosol] → meso-2,6-Diaminoheptanedioate [cytosol] + ADP [cytosol] + H+ [cytosol] + phosphate [cytosol]

11. 2-Demethylmenaquinone 8 diffusion extracellular to periplasm
   2-Demethylmenaquinone 8 [extracellular space] ⇌ 2-Demethylmenaquinone 8 [periplasm]

12. 2-Demethylmenaquinone 8 uptake via ABC transporter, periplasmatic
   2-Demethylmenaquinone 8 [periplasm] + ATP [cytosol] + H2O [cytosol] → 2-Demethylmenaquinone 8 [cytosol] + ADP [cytosol] + H+ [cytosol] + phosphate [cytosol]

13. 2-hydroxy-atorvastatin-acyl-glucuronide diffusion extracellular to periplasm
   2-hydroxy-atorvastatin-acyl-glucuronide [extracellular space] ⇌ 2-hydroxy-atorvastatin-acyl-glucuronide [periplasm]

14. Glucuronate transport in via proton symport 2-hydroxy-atorvastatin-acyl-glucuronide, periplasmatic
   2-hydroxy-atorvastatin-acyl-glucuronide [periplasm] + H+ [periplasm] → 2-hydroxy-atorvastatin-acyl-glucuronide [cytosol] + H+ [cytosol]

15. beta-glucuronidase reaction product export 2-hydroxy-atorvastatin-acid / ortho-hydroxy-atorvastatin acid, periplasmatic
   2-hydroxy-atorvastatin-acid / ortho-hydroxy-atorvastatin acid [cytosol] → 2-hydroxy-atorvastatin-acid / ortho-hydroxy-atorvastatin acid [periplasm]

16. 2-hydroxy-atorvastatin-acid / ortho-hydroxy-atorvastatin acid diffusion extracellular to periplasm
   2-hydroxy-atorvastatin-acid / ortho-hydroxy-atorvastatin acid [extracellular space] ⇌ 2-hydroxy-atorvastatin-acid / ortho-hydroxy-atorvastatin acid [periplasm]

17. 2-hydroxy-atorvastatin-lactone-glucuronide diffusion extracellular to periplasm
   2-hydroxy-atorvastatin-lactone-glucuronide [extracellular space] ⇌ 2-hydroxy-atorvastatin-lactone-glucuronide [periplasm]

18. Glucuronate transport in via proton symport 2-hydroxy-atorvastatin-lactone-glucuronide, periplasmatic
   2-hydroxy-atorvastatin-lactone-glucuronide [periplasm] + H+ [periplasm] → 2-hydroxy-atorvastatin-lactone-glucuronide [cytosol] + H+ [cytosol]

19. beta-glucuronidase reaction product export 2-hydroxy-atorvastatin-lactone / ortho-hydroxy-atorvastatin lactone, periplasmatic
   2-hydroxy-atorvastatin-lactone / ortho-hydroxy-atorvastatin lactone [cytosol] → 2-hydroxy-atorvastatin-lactone / ortho-hydroxy-atorvastatin lactone [periplasm]

20. 2-hydroxy-atorvastatin-lactone / ortho-hydroxy-atorvastatin lactone diffusion extracellular to periplasm
   2-hydroxy-atorvastatin-lactone / ortho-hydroxy-atorvastatin lactone [extracellular space] ⇌ 2-hydroxy-atorvastatin-lactone / ortho-hydroxy-atorvastatin lactone [periplasm]

21. 2-hydroxy S-ibuprofen-glucuronide diffusion extracellular to periplasm
   2-hydroxy S-ibuprofen-glucuronide [extracellular space] ⇌ 2-hydroxy S-ibuprofen-glucuronide [periplasm]

22. Glucuronate transport in via proton symport (in),2-hydroxy S-ibuprofen-glucuronide, periplasmatic
   2-hydroxy S-ibuprofen-glucuronide [periplasm] + H+ [periplasm] → 2-hydroxy S-ibuprofen-glucuronide [cytosol] + H+ [cytosol]

23. beta-glucuronidase reaction product export,2-hydroxy-S-ibuprofen, periplasmatic
   2-hydroxy-S-ibuprofen [cytosol] → 2-hydroxy-S-ibuprofen [periplasm]

24. 2-hydroxy-S-ibuprofen diffusion extracellular to periplasm
   2-hydroxy-S-ibuprofen [extracellular space] ⇌ 2-hydroxy-S-ibuprofen [periplasm]

25. 2-Hydroxy Carbamazepine Glucuronide diffusion extracellular to periplasm
   2-Hydroxy Carbamazepine Glucuronide [extracellular space] ⇌ 2-Hydroxy Carbamazepine Glucuronide [periplasm]

26. Glucuronate transport in via proton symport 2-Hydroxy Carbamazepine Glucuronide, periplasmatic
   2-Hydroxy Carbamazepine Glucuronide [periplasm] + H+ [periplasm] → 2-Hydroxy Carbamazepine Glucuronide [cytosol] + H+ [cytosol]

27. beta-glucuronidase reaction product export 2-Hydroxycarbamazepine, periplasmatic
   2-Hydroxycarbamazepine [cytosol] → 2-Hydroxycarbamazepine [periplasm]

28. 2-Hydroxycarbamazepine diffusion extracellular to periplasm
   2-Hydroxycarbamazepine [extracellular space] ⇌ 2-Hydroxycarbamazepine [periplasm]

29. 2-Hydroxymetronidazole Glucuronide diffusion extracellular to periplasm
   2-Hydroxymetronidazole Glucuronide [extracellular space] ⇌ 2-Hydroxymetronidazole Glucuronide [periplasm]

30. Glucuronate transport in via proton symport 2-Hydroxymetronidazole Glucuronide, periplasmatic
   2-Hydroxymetronidazole Glucuronide [periplasm] + H+ [periplasm] → 2-Hydroxymetronidazole Glucuronide [cytosol] + H+ [cytosol]

31. beta-glucuronidase reaction product export 2-Hydroxymetronidazole, periplasmatic
   2-Hydroxymetronidazole [cytosol] → 2-Hydroxymetronidazole [periplasm]

32. 2-Hydroxymetronidazole diffusion extracellular to periplasm
   2-Hydroxymetronidazole [extracellular space] ⇌ 2-Hydroxymetronidazole [periplasm]

33. 3-hydroxy S-ibuprofen-glucuronide diffusion extracellular to periplasm
   3-hydroxy S-ibuprofen-glucuronide [extracellular space] ⇌ 3-hydroxy S-ibuprofen-glucuronide [periplasm]

34. Glucuronate transport in via proton symport (in),3-hydroxy S-ibuprofen-glucuronide, periplasmatic
   3-hydroxy S-ibuprofen-glucuronide [periplasm] + H+ [periplasm] → 3-hydroxy S-ibuprofen-glucuronide [cytosol] + H+ [cytosol]

35. beta-glucuronidase reaction product export,3-hydroxy S-ibuprofen, periplasmatic
   3-hydroxy S-ibuprofen [cytosol] → 3-hydroxy S-ibuprofen [periplasm]

36. 3-hydroxy S-ibuprofen diffusion extracellular to periplasm
   3-hydroxy S-ibuprofen [extracellular space] ⇌ 3-hydroxy S-ibuprofen [periplasm]

37. beta-glucuronidase reaction product export 3-methoxy-acetaminophen, periplasmatic
   3-methoxy-acetaminophen [cytosol] → 3-methoxy-acetaminophen [periplasm]

38. 3-methoxy-acetaminophen diffusion extracellular to periplasm
   3-methoxy-acetaminophen [extracellular space] ⇌ 3-methoxy-acetaminophen [periplasm]

39. 3-Hydroxy Carbamazepine Glucuronide diffusion extracellular to periplasm
   3-Hydroxy Carbamazepine Glucuronide [extracellular space] ⇌ 3-Hydroxy Carbamazepine Glucuronide [periplasm]

40. Glucuronate transport in via proton symport 3-Hydroxy Carbamazepine Glucuronide, periplasmatic
   3-Hydroxy Carbamazepine Glucuronide [periplasm] + H+ [periplasm] → 3-Hydroxy Carbamazepine Glucuronide [cytosol] + H+ [cytosol]

41. beta-glucuronidase reaction product export 3-Hydroxycarbamazepine, periplasmatic
   3-Hydroxycarbamazepine [cytosol] → 3-Hydroxycarbamazepine [periplasm]

42. 3-Hydroxycarbamazepine diffusion extracellular to periplasm
   3-Hydroxycarbamazepine [extracellular space] ⇌ 3-Hydroxycarbamazepine [periplasm]

43. 3-Hydroxydesloratadine Glucuronide diffusion extracellular to periplasm
   3-Hydroxydesloratadine Glucuronide [extracellular space] ⇌ 3-Hydroxydesloratadine Glucuronide [periplasm]

44. Glucuronate transport in via proton symport 3-Hydroxydesloratadine Glucuronide, periplasmatic
   3-Hydroxydesloratadine Glucuronide [periplasm] + H+ [periplasm] → 3-Hydroxydesloratadine Glucuronide [cytosol] + H+ [cytosol]

45. beta-glucuronidase reaction product export 3-Hydroxydesloratadine, periplasmatic
   3-Hydroxydesloratadine [cytosol] → 3-Hydroxydesloratadine [periplasm]

46. 3-Hydroxydesloratadine diffusion extracellular to periplasm
   3-Hydroxydesloratadine [extracellular space] ⇌ 3-Hydroxydesloratadine [periplasm]

47. 3-Hydroxy N-Desethylamiodarone Glucuronide (3-Hydroxy_MDEA_Glc) (M15) diffusion extracellular to periplasm
   3-Hydroxy N-Desethylamiodarone Glucuronide (3-Hydroxy_MDEA_Glc) (M15) [extracellular space] ⇌ 3-Hydroxy N-Desethylamiodarone Glucuronide (3-Hydroxy_MDEA_Glc) (M15) [periplasm]

48. Glucuronate transport in via proton symport 3-Hydroxy N-Desethylamiodarone Glucuronide (3-Hydroxy_MDEA_Glc) (M15), periplasmatic
   3-Hydroxy N-Desethylamiodarone Glucuronide (3-Hydroxy_MDEA_Glc) (M15) [periplasm] + H+ [periplasm] → 3-Hydroxy N-Desethylamiodarone Glucuronide (3-Hydroxy_MDEA_Glc) (M15) [cytosol] + H+ [cytosol]

49. beta-glucuronidase reaction product export 3-Hydroxy N-Desethylamiodarone (3-Hydroxy_MDEA) (M8), periplasmatic
   3-Hydroxy N-Desethylamiodarone (3-Hydroxy_MDEA) (M8) [cytosol] → 3-Hydroxy N-Desethylamiodarone (3-Hydroxy_MDEA) (M8) [periplasm]

50. 3-Hydroxy N-Desethylamiodarone (3-Hydroxy_MDEA) (M8) diffusion extracellular to periplasm
   3-Hydroxy N-Desethylamiodarone (3-Hydroxy_MDEA) (M8) [extracellular space] ⇌ 3-Hydroxy N-Desethylamiodarone (3-Hydroxy_MDEA) (M8) [periplasm]

51. 3-Hydroxymorphinan O-Glucuronide diffusion extracellular to periplasm
   3-Hydroxymorphinan O-Glucuronide [extracellular space] ⇌ 3-Hydroxymorphinan O-Glucuronide [periplasm]

52. Glucuronate transport in via proton symport 3-Hydroxymorphinan O-Glucuronide, periplasmatic
   3-Hydroxymorphinan O-Glucuronide [periplasm] + H+ [periplasm] → 3-Hydroxymorphinan O-Glucuronide [cytosol] + H+ [cytosol]

53. beta-glucuronidase reaction product export 3-Hydroxymorphinan, periplasmatic
   3-Hydroxymorphinan [cytosol] → 3-Hydroxymorphinan [periplasm]

54. 3-Hydroxymorphinan diffusion extracellular to periplasm
   3-Hydroxymorphinan [extracellular space] ⇌ 3-Hydroxymorphinan [periplasm]

55. 4-Aminobutanoate diffusion extracellular to periplasm
   4-Aminobutanoate [extracellular space] ⇌ 4-Aminobutanoate [periplasm]

56. 4-aminobutyrate/glutamate antiport, periplasmatic
   4-Aminobutanoate [cytosol] + L-glutamate [periplasm] ⇌ 4-Aminobutanoate [periplasm] + L-glutamate [cytosol]

57. 4-Dehydroxytempol 1-O-Glucuronide diffusion extracellular to periplasm
   4-Dehydroxytempol 1-O-Glucuronide [extracellular space] ⇌ 4-Dehydroxytempol 1-O-Glucuronide [periplasm]

58. Glucuronate transport in via proton symport 4-Dehydroxytempol 1-O-Glucuronide, periplasmatic
   4-Dehydroxytempol 1-O-Glucuronide [periplasm] + H+ [periplasm] → 4-Dehydroxytempol 1-O-Glucuronide [cytosol] + H+ [cytosol]

59. beta-glucuronidase reaction product export 4-Dehydroxytempol, periplasmatic
   4-Dehydroxytempol [cytosol] → 4-Dehydroxytempol [periplasm]

60. 4-Dehydroxytempol diffusion extracellular to periplasm
   4-Dehydroxytempol [extracellular space] ⇌ 4-Dehydroxytempol [periplasm]

61. 4-OH-midazolam-glucuronide diffusion extracellular to periplasm
   4-OH-midazolam-glucuronide [extracellular space] ⇌ 4-OH-midazolam-glucuronide [periplasm]

62. Glucuronate transport in via proton symport 4-OH-midazolam-glucuronide, periplasmatic
   4-OH-midazolam-glucuronide [periplasm] + H+ [periplasm] → 4-OH-midazolam-glucuronide [cytosol] + H+ [cytosol]

63. beta-glucuronidase reaction product export 4-OH-midazolam, periplasmatic
   4-OH-midazolam [cytosol] → 4-OH-midazolam [periplasm]

64. 4-OH-midazolam diffusion extracellular to periplasm
   4-OH-midazolam [extracellular space] ⇌ 4-OH-midazolam [periplasm]

65. 4-Hydroxydiclofenac Glucuronide diffusion extracellular to periplasm
   4-Hydroxydiclofenac Glucuronide [extracellular space] ⇌ 4-Hydroxydiclofenac Glucuronide [periplasm]

66. Glucuronate transport in via proton symport 4-Hydroxydiclofenac Glucuronide, periplasmatic
   4-Hydroxydiclofenac Glucuronide [periplasm] + H+ [periplasm] → 4-Hydroxydiclofenac Glucuronide [cytosol] + H+ [cytosol]

67. beta-glucuronidase reaction product export 4-Hydroxydiclofenac, periplasmatic
   4-Hydroxydiclofenac [cytosol] → 4-Hydroxydiclofenac [periplasm]

68. 4-Hydroxydiclofenac diffusion extracellular to periplasm
   4-Hydroxydiclofenac [extracellular space] ⇌ 4-Hydroxydiclofenac [periplasm]

69. 4-Hydroxybenzyl Ketoprofen Glucuronide diffusion extracellular to periplasm
   4-Hydroxybenzyl Ketoprofen Glucuronide [extracellular space] ⇌ 4-Hydroxybenzyl Ketoprofen Glucuronide [periplasm]

70. Glucuronate transport in via proton symport 4-Hydroxybenzyl Ketoprofen Glucuronide, periplasmatic
   4-Hydroxybenzyl Ketoprofen Glucuronide [periplasm] + H+ [periplasm] → 4-Hydroxybenzyl Ketoprofen Glucuronide [cytosol] + H+ [cytosol]

71. beta-glucuronidase reaction product export 4-Hydroxybenzyl Ketoprofen, periplasmatic
   4-Hydroxybenzyl Ketoprofen [cytosol] → 4-Hydroxybenzyl Ketoprofen [periplasm]

72. 4-Hydroxybenzyl Ketoprofen diffusion extracellular to periplasm
   4-Hydroxybenzyl Ketoprofen [extracellular space] ⇌ 4-Hydroxybenzyl Ketoprofen [periplasm]

73. 4-Hydroxy Levamisole Glucuronide diffusion extracellular to periplasm
   4-Hydroxy Levamisole Glucuronide [extracellular space] ⇌ 4-Hydroxy Levamisole Glucuronide [periplasm]

74. Glucuronate transport in via proton symport 4-Hydroxy Levamisole Glucuronide, periplasmatic
   4-Hydroxy Levamisole Glucuronide [periplasm] + H+ [periplasm] → 4-Hydroxy Levamisole Glucuronide [cytosol] + H+ [cytosol]

75. beta-glucuronidase reaction product export 4-Hydroxy Levamisole (M1), periplasmatic
   4-Hydroxy Levamisole (M1) [cytosol] → 4-Hydroxy Levamisole (M1) [periplasm]

76. 4-Hydroxy Levamisole (M1) diffusion extracellular to periplasm
   4-Hydroxy Levamisole (M1) [extracellular space] ⇌ 4-Hydroxy Levamisole (M1) [periplasm]

77. 4-Hydroxymethamphetamine Glucuronide diffusion extracellular to periplasm
   4-Hydroxymethamphetamine Glucuronide [extracellular space] ⇌ 4-Hydroxymethamphetamine Glucuronide [periplasm]

78. Glucuronate transport in via proton symport 4-Hydroxymethamphetamine Glucuronide, periplasmatic
   4-Hydroxymethamphetamine Glucuronide [periplasm] + H+ [periplasm] → 4-Hydroxymethamphetamine Glucuronide [cytosol] + H+ [cytosol]

79. beta-glucuronidase reaction product export 4-Hydroxymethamphetamine, periplasmatic
   4-Hydroxymethamphetamine [cytosol] → 4-Hydroxymethamphetamine [periplasm]

80. 4-Hydroxymethamphetamine diffusion extracellular to periplasm
   4-Hydroxymethamphetamine [extracellular space] ⇌ 4-Hydroxymethamphetamine [periplasm]

81. 4-Hydroxypropranolol Glucuronide diffusion extracellular to periplasm
   4-Hydroxypropranolol Glucuronide [extracellular space] ⇌ 4-Hydroxypropranolol Glucuronide [periplasm]

82. Glucuronate transport in via proton symport 4-Hydroxypropranolol Glucuronide, periplasmatic
   4-Hydroxypropranolol Glucuronide [periplasm] + H+ [periplasm] → 4-Hydroxypropranolol Glucuronide [cytosol] + H+ [cytosol]

83. beta-glucuronidase reaction product export 4-Hydroxypropanolol, periplasmatic
   4-Hydroxypropanolol [cytosol] → 4-Hydroxypropanolol [periplasm]

84. 4-Hydroxypropanolol diffusion extracellular to periplasm
   4-Hydroxypropanolol [extracellular space] ⇌ 4-Hydroxypropanolol [periplasm]

85. 4-Hydroxy Triazolam Glucuronide diffusion extracellular to periplasm
   4-Hydroxy Triazolam Glucuronide [extracellular space] ⇌ 4-Hydroxy Triazolam Glucuronide [periplasm]

86. Glucuronate transport in via proton symport 4-Hydroxy Triazolam Glucuronide, periplasmatic
   4-Hydroxy Triazolam Glucuronide [periplasm] + H+ [periplasm] → 4-Hydroxy Triazolam Glucuronide [cytosol] + H+ [cytosol]

87. beta-glucuronidase reaction product export 4-Hydroxytriazolam, periplasmatic
   4-Hydroxytriazolam [cytosol] → 4-Hydroxytriazolam [periplasm]

88. 4-Hydroxytriazolam diffusion extracellular to periplasm
   4-Hydroxytriazolam [extracellular space] ⇌ 4-Hydroxytriazolam [periplasm]

89. 4-Hydroxyvoriconazole Glucuronide diffusion extracellular to periplasm
   4-Hydroxyvoriconazole Glucuronide [extracellular space] ⇌ 4-Hydroxyvoriconazole Glucuronide [periplasm]

90. Glucuronate transport in via proton symport 4-Hydroxyvoriconazole Glucuronide, periplasmatic
   4-Hydroxyvoriconazole Glucuronide [periplasm] + H+ [periplasm] → 4-Hydroxyvoriconazole Glucuronide [cytosol] + H+ [cytosol]

91. beta-glucuronidase reaction product export 4-Hydroxyvoriconazole, periplasmatic
   4-Hydroxyvoriconazole [cytosol] → 4-Hydroxyvoriconazole [periplasm]

92. 4-Hydroxyvoriconazole diffusion extracellular to periplasm
   4-Hydroxyvoriconazole [extracellular space] ⇌ 4-Hydroxyvoriconazole [periplasm]

93. 5-hydroxy-fluvastatin-glucuronide diffusion extracellular to periplasm
   5-hydroxy-fluvastatin-glucuronide [extracellular space] ⇌ 5-hydroxy-fluvastatin-glucuronide [periplasm]

94. Glucuronate transport in via proton symport 5-hydroxy-fluvastatin-glucuronide, periplasmatic
   5-hydroxy-fluvastatin-glucuronide [periplasm] + H+ [periplasm] → 5-hydroxy-fluvastatin-glucuronide [cytosol] + H+ [cytosol]

95. beta-glucuronidase reaction product export 5-hydroxy-fluvastatin, periplasmatic
   5-hydroxy-fluvastatin [cytosol] → 5-hydroxy-fluvastatin [periplasm]

96. 5-hydroxy-fluvastatin diffusion extracellular to periplasm
   5-hydroxy-fluvastatin [extracellular space] ⇌ 5-hydroxy-fluvastatin [periplasm]

97. 5-Hydroxy-Sulfapyridine-O-Glucuronide diffusion extracellular to periplasm
   5-Hydroxy-Sulfapyridine-O-Glucuronide [extracellular space] ⇌ 5-Hydroxy-Sulfapyridine-O-Glucuronide [periplasm]

98. Glucuronate transport in via proton symport 5-Hydroxy-Sulfapyridine-O-Glucuronide, periplasmatic
   5-Hydroxy-Sulfapyridine-O-Glucuronide [periplasm] + H+ [periplasm] → 5-Hydroxy-Sulfapyridine-O-Glucuronide [cytosol] + H+ [cytosol]

99. beta-glucuronidase reaction product export 5-Hydroxy-Sulfapyridine, periplasmatic
   5-Hydroxy-Sulfapyridine [cytosol] → 5-Hydroxy-Sulfapyridine [periplasm]

100. 5-Hydroxy-Sulfapyridine diffusion extracellular to periplasm
   5-Hydroxy-Sulfapyridine [extracellular space] ⇌ 5-Hydroxy-Sulfapyridine [periplasm]

101. 6-beta-OH-gliclazide-glucuronide diffusion extracellular to periplasm
   6-beta-OH-gliclazide-glucuronide [extracellular space] ⇌ 6-beta-OH-gliclazide-glucuronide [periplasm]

102. Glucuronate transport in via proton symport 6-beta-OH-gliclazide-glucuronide, periplasmatic
   6-beta-OH-gliclazide-glucuronide [periplasm] + H+ [periplasm] → 6-beta-OH-gliclazide-glucuronide [cytosol] + H+ [cytosol]

103. beta-glucuronidase reaction product export 6-beta-OH-gliclazide, periplasmatic
   6-beta-OH-gliclazide [cytosol] → 6-beta-OH-gliclazide [periplasm]

104. 6-beta-OH-gliclazide diffusion extracellular to periplasm
   6-beta-OH-gliclazide [extracellular space] ⇌ 6-beta-OH-gliclazide [periplasm]

105. 6-hydroxy-fluvastatin-glucuronide diffusion extracellular to periplasm
   6-hydroxy-fluvastatin-glucuronide [extracellular space] ⇌ 6-hydroxy-fluvastatin-glucuronide [periplasm]

106. Glucuronate transport in via proton symport 6-hydroxy-fluvastatin-glucuronide, periplasmatic
   6-hydroxy-fluvastatin-glucuronide [periplasm] + H+ [periplasm] → 6-hydroxy-fluvastatin-glucuronide [cytosol] + H+ [cytosol]

107. beta-glucuronidase reaction product export 6-hydroxy-fluvastatin, periplasmatic
   6-hydroxy-fluvastatin [cytosol] → 6-hydroxy-fluvastatin [periplasm]

108. 6-hydroxy-fluvastatin diffusion extracellular to periplasm
   6-hydroxy-fluvastatin [extracellular space] ⇌ 6-hydroxy-fluvastatin [periplasm]

109. 7-Aminoclonazepam diffusion extracellular to periplasm
   7-Aminoclonazepam [extracellular space] ⇌ 7-Aminoclonazepam [periplasm]

110. 7-Aminoclonazepam transport, reversible, hypothetical reaction, periplasmatic
   7-Aminoclonazepam [periplasm] ⇌ 7-Aminoclonazepam [cytosol]

111. 7-beta-OH-gliclazide-glucuronide diffusion extracellular to periplasm
   7-beta-OH-gliclazide-glucuronide [extracellular space] ⇌ 7-beta-OH-gliclazide-glucuronide [periplasm]

112. Glucuronate transport in via proton symport (in),7-beta-OH-gliclazide-glucuronide, periplasmatic
   7-beta-OH-gliclazide-glucuronide [periplasm] + H+ [periplasm] → 7-beta-OH-gliclazide-glucuronide [cytosol] + H+ [cytosol]

113. beta-glucuronidase reaction product export,7-beta-OH-gliclazide, periplasmatic
   7-beta-OH-gliclazide [cytosol] → 7-beta-OH-gliclazide [periplasm]

114. 7-beta-OH-gliclazide diffusion extracellular to periplasm
   7-beta-OH-gliclazide [extracellular space] ⇌ 7-beta-OH-gliclazide [periplasm]

115. 7-hydroxy-Efavirenz Glucuronide diffusion extracellular to periplasm
   7-hydroxy-Efavirenz Glucuronide [extracellular space] ⇌ 7-hydroxy-Efavirenz Glucuronide [periplasm]

116. Glucuronate transport in via proton symport 7-hydroxy-Efavirenz Glucuronide, periplasmatic
   7-hydroxy-Efavirenz Glucuronide [periplasm] + H+ [periplasm] → 7-hydroxy-Efavirenz Glucuronide [cytosol] + H+ [cytosol]

117. beta-glucuronidase reaction product export 7-hydroxy-Efavirenz, periplasmatic
   7-hydroxy-Efavirenz [cytosol] → 7-hydroxy-Efavirenz [periplasm]

118. 7-hydroxy-Efavirenz diffusion extracellular to periplasm
   7-hydroxy-Efavirenz [extracellular space] ⇌ 7-hydroxy-Efavirenz [periplasm]

119. 8,14-Dihydroxyefavirenz Glucuronide diffusion extracellular to periplasm
   8,14-Dihydroxyefavirenz Glucuronide [extracellular space] ⇌ 8,14-Dihydroxyefavirenz Glucuronide [periplasm]

120. Glucuronate transport in via proton symport 8 14-Dihydroxyefavirenz Glucuronide, periplasmatic
   8,14-Dihydroxyefavirenz Glucuronide [periplasm] + H+ [periplasm] → 8,14-Dihydroxyefavirenz Glucuronide [cytosol] + H+ [cytosol]

121. beta-glucuronidase reaction product export 8 14-Dihydroxyefavirenz, periplasmatic
   8,14-Dihydroxyefavirenz [cytosol] → 8,14-Dihydroxyefavirenz [periplasm]

122. 8,14-Dihydroxyefavirenz diffusion extracellular to periplasm
   8,14-Dihydroxyefavirenz [extracellular space] ⇌ 8,14-Dihydroxyefavirenz [periplasm]

123. 8-hydroxy-Efavirenz Glucuronide diffusion extracellular to periplasm
   8-hydroxy-Efavirenz Glucuronide [extracellular space] ⇌ 8-hydroxy-Efavirenz Glucuronide [periplasm]

124. Glucuronate transport in via proton symport 8-hydroxy-Efavirenz Glucuronide, periplasmatic
   8-hydroxy-Efavirenz Glucuronide [periplasm] + H+ [periplasm] → 8-hydroxy-Efavirenz Glucuronide [cytosol] + H+ [cytosol]

125. beta-glucuronidase reaction product export 8-hydroxy-Efavirenz, periplasmatic
   8-hydroxy-Efavirenz [cytosol] → 8-hydroxy-Efavirenz [periplasm]

126. 8-hydroxy-Efavirenz diffusion extracellular to periplasm
   8-hydroxy-Efavirenz [extracellular space] ⇌ 8-hydroxy-Efavirenz [periplasm]

127. Acetaminophen glucuronide diffusion extracellular to periplasm
   Acetaminophen glucuronide [extracellular space] ⇌ Acetaminophen glucuronide [periplasm]

128. Glucuronate transport in via proton symport Acetaminophen glucuronide, periplasmatic
   Acetaminophen glucuronide [periplasm] + H+ [periplasm] → Acetaminophen glucuronide [cytosol] + H+ [cytosol]

129. Acetaminophen Glucuronide diffusion extracellular to periplasm
   Acetaminophen Glucuronide [extracellular space] ⇌ Acetaminophen Glucuronide [periplasm]

130. Glucuronate transport in via proton symport Acetaminophen Glucuronide, periplasmatic
   Acetaminophen Glucuronide [periplasm] + H+ [periplasm] → Acetaminophen Glucuronide [cytosol] + H+ [cytosol]

131. beta-glucuronidase reaction product export Acetaminophen, periplasmatic
   acetaminophen/ paracetamol [cytosol] → acetaminophen/ paracetamol [periplasm]

132. acetaminophen/ paracetamol diffusion extracellular to periplasm
   acetaminophen/ paracetamol [extracellular space] ⇌ acetaminophen/ paracetamol [periplasm]

133. Acetyl 4-Aminobenzoylglycine Glucuronide diffusion extracellular to periplasm
   Acetyl 4-Aminobenzoylglycine Glucuronide [extracellular space] ⇌ Acetyl 4-Aminobenzoylglycine Glucuronide [periplasm]

134. Glucuronate transport in via proton symport Acetyl 4-Aminobenzoylglycine Glucuronide, periplasmatic
   Acetyl 4-Aminobenzoylglycine Glucuronide [periplasm] + H+ [periplasm] → Acetyl 4-Aminobenzoylglycine Glucuronide [cytosol] + H+ [cytosol]

135. beta-glucuronidase reaction product export Acetyl 4-Aminobenzoylglycine, periplasmatic
   Acetyl 4-Aminobenzoylglycine [cytosol] → Acetyl 4-Aminobenzoylglycine [periplasm]

136. Acetyl 4-Aminobenzoylglycine diffusion extracellular to periplasm
   Acetyl 4-Aminobenzoylglycine [extracellular space] ⇌ Acetyl 4-Aminobenzoylglycine [periplasm]

137. acetate diffusion extracellular to periplasm
   Acetate [extracellular space] ⇌ Acetate [periplasm]

138. acetate transporter, periplasmatic
   Acetate [periplasm] ⇌ Acetate [cytosol]

139. Adenosine diffusion extracellular to periplasm
   Adenosine [extracellular space] ⇌ Adenosine [periplasm]

140. Adenosine Transport Cnt3, periplasmatic
   Adenosine [periplasm] + H+ [periplasm] ⇌ Adenosine [cytosol] + H+ [cytosol]

141. Adenosylcobalamin diffusion extracellular to periplasm
   Adenosylcobalamin [extracellular space] ⇌ Adenosylcobalamin [periplasm]

142. 4-Hydroxyalprazolam Glucuronide diffusion extracellular to periplasm
   4-Hydroxyalprazolam Glucuronide [extracellular space] ⇌ 4-Hydroxyalprazolam Glucuronide [periplasm]

143. Glucuronate transport in via proton symport 4-Hydroxyalprazolam Glucuronide, periplasmatic
   4-Hydroxyalprazolam Glucuronide [periplasm] + H+ [periplasm] → 4-Hydroxyalprazolam Glucuronide [cytosol] + H+ [cytosol]

144. beta-glucuronidase reaction product export 4-Hydroxyalprazolam, periplasmatic
   4-Hydroxyalprazolam [cytosol] → 4-Hydroxyalprazolam [periplasm]

145. 4-Hydroxyalprazolam diffusion extracellular to periplasm
   4-Hydroxyalprazolam [extracellular space] ⇌ 4-Hydroxyalprazolam [periplasm]

146. Alpha-Hydroxyalprazolam Glucuronide diffusion extracellular to periplasm
   Alpha-Hydroxyalprazolam Glucuronide [extracellular space] ⇌ Alpha-Hydroxyalprazolam Glucuronide [periplasm]

147. Glucuronate transport in via proton symport Alpha-Hydroxyalprazolam Glucuronide, periplasmatic
   Alpha-Hydroxyalprazolam Glucuronide [periplasm] + H+ [periplasm] → Alpha-Hydroxyalprazolam Glucuronide [cytosol] + H+ [cytosol]

148. beta-glucuronidase reaction product export Alpha-Hydroxyalprazolam, periplasmatic
   Alpha-Hydroxyalprazolam [cytosol] → Alpha-Hydroxyalprazolam [periplasm]

149. Alpha-Hydroxyalprazolam diffusion extracellular to periplasm
   Alpha-Hydroxyalprazolam [extracellular space] ⇌ Alpha-Hydroxyalprazolam [periplasm]

150. Desmethylalfentanil Glucuronide (AM14 Glucuronide) diffusion extracellular to periplasm
   Desmethylalfentanil Glucuronide (AM14 Glucuronide) [extracellular space] ⇌ Desmethylalfentanil Glucuronide (AM14 Glucuronide) [periplasm]

151. Glucuronate transport in via proton symport Desmethylalfentanil Glucuronide (AM14 Glucuronide), periplasmatic
   Desmethylalfentanil Glucuronide (AM14 Glucuronide) [periplasm] + H+ [periplasm] → Desmethylalfentanil Glucuronide (AM14 Glucuronide) [cytosol] + H+ [cytosol]

152. beta-glucuronidase reaction product export Desmethylalfentanil (AM14), periplasmatic
   Desmethylalfentanil (AM14) [cytosol] → Desmethylalfentanil (AM14) [periplasm]

153. Desmethylalfentanil (AM14) diffusion extracellular to periplasm
   Desmethylalfentanil (AM14) [extracellular space] ⇌ Desmethylalfentanil (AM14) [periplasm]

154. beta-glucuronidase reaction product export AM1c (cyclosporine), periplasmatic
   AM1c (cyclosporine) [cytosol] → AM1c (cyclosporine) [periplasm]

155. AM1c (cyclosporine) diffusion extracellular to periplasm
   AM1c (cyclosporine) [extracellular space] ⇌ AM1c (cyclosporine) [periplasm]

156. AM1c-glucuronide (cyclosporine) diffusion extracellular to periplasm
   AM1c-glucuronide (cyclosporine) [extracellular space] ⇌ AM1c-glucuronide (cyclosporine) [periplasm]

157. Glucuronate transport in via proton symport AM1c-glucuronide (cyclosporine), periplasmatic
   AM1c-glucuronide (cyclosporine) [periplasm] + H+ [periplasm] → AM1c-glucuronide (cyclosporine) [cytosol] + H+ [cytosol]

158. N-(4-Hydroxyphenyl)Propanamide Glucuronide (AM5 Glucuronide) diffusion extracellular to periplasm
   N-(4-Hydroxyphenyl)Propanamide Glucuronide (AM5 Glucuronide) [extracellular space] ⇌ N-(4-Hydroxyphenyl)Propanamide Glucuronide (AM5 Glucuronide) [periplasm]

159. Glucuronate transport in via proton symport N-(4-Hydroxyphenyl)Propanamide Glucuronide (AM5 Glucuronide), periplasmatic
   N-(4-Hydroxyphenyl)Propanamide Glucuronide (AM5 Glucuronide) [periplasm] + H+ [periplasm] → N-(4-Hydroxyphenyl)Propanamide Glucuronide (AM5 Glucuronide) [cytosol] + H+ [cytosol]

160. beta-glucuronidase reaction product export N-(4-Hydroxyphenyl)Propanamide (AM5), periplasmatic
   N-(4-Hydroxyphenyl)Propanamide (AM5) [cytosol] → N-(4-Hydroxyphenyl)Propanamide (AM5) [periplasm]

161. N-(4-Hydroxyphenyl)Propanamide (AM5) diffusion extracellular to periplasm
   N-(4-Hydroxyphenyl)Propanamide (AM5) [extracellular space] ⇌ N-(4-Hydroxyphenyl)Propanamide (AM5) [periplasm]

162. Desmethylnoralfentanil Glucuronide (AM6 Glucuronide) diffusion extracellular to periplasm
   Desmethylnoralfentanil Glucuronide (AM6 Glucuronide) [extracellular space] ⇌ Desmethylnoralfentanil Glucuronide (AM6 Glucuronide) [periplasm]

163. Glucuronate transport in via proton symport Desmethylnoralfentanil Glucuronide (AM6 Glucuronide), periplasmatic
   Desmethylnoralfentanil Glucuronide (AM6 Glucuronide) [periplasm] + H+ [periplasm] → Desmethylnoralfentanil Glucuronide (AM6 Glucuronide) [cytosol] + H+ [cytosol]

164. beta-glucuronidase reaction product export Desmethylnoralfentanil (AM6), periplasmatic
   Desmethylnoralfentanil (AM6) [cytosol] → Desmethylnoralfentanil (AM6) [periplasm]

165. Desmethylnoralfentanil (AM6) diffusion extracellular to periplasm
   Desmethylnoralfentanil (AM6) [extracellular space] ⇌ Desmethylnoralfentanil (AM6) [periplasm]

166. Carboxylamiodarone Glucuronide (M19) diffusion extracellular to periplasm
   Carboxylamiodarone Glucuronide (M19) [extracellular space] ⇌ Carboxylamiodarone Glucuronide (M19) [periplasm]

167. Glucuronate transport in via proton symport Carboxylamiodarone Glucuronide (M19), periplasmatic
   Carboxylamiodarone Glucuronide (M19) [periplasm] + H+ [periplasm] → Carboxylamiodarone Glucuronide (M19) [cytosol] + H+ [cytosol]

168. beta-glucuronidase reaction product export Carboxylamiodarone (M12), periplasmatic
   Carboxylamiodarone (M12) [cytosol] → Carboxylamiodarone (M12) [periplasm]

169. Carboxylamiodarone (M12) diffusion extracellular to periplasm
   Carboxylamiodarone (M12) [extracellular space] ⇌ Carboxylamiodarone (M12) [periplasm]

170. Amiodarone Glucuronide (M16) diffusion extracellular to periplasm
   Amiodarone Glucuronide (M16) [extracellular space] ⇌ Amiodarone Glucuronide (M16) [periplasm]

171. Glucuronate transport in via proton symport Amiodarone Glucuronide (M16), periplasmatic
   Amiodarone Glucuronide (M16) [periplasm] + H+ [periplasm] → Amiodarone Glucuronide (M16) [cytosol] + H+ [cytosol]

172. beta-glucuronidase reaction product export Amiodarone, periplasmatic
   Amiodarone [cytosol] → Amiodarone [periplasm]

173. Amiodarone diffusion extracellular to periplasm
   Amiodarone [extracellular space] ⇌ Amiodarone [periplasm]

174. Amantadine M6 Glucuronide diffusion extracellular to periplasm
   Amantadine M6 Glucuronide [extracellular space] ⇌ Amantadine M6 Glucuronide [periplasm]

175. Glucuronate transport in via proton symport Amantadine M6 Glucuronide, periplasmatic
   Amantadine M6 Glucuronide [periplasm] + H+ [periplasm] → Amantadine M6 Glucuronide [cytosol] + H+ [cytosol]

176. beta-glucuronidase reaction product export Oxidation Product Of M3 M6, periplasmatic
   Oxidation Product Of M3 M6 [cytosol] → Oxidation Product Of M3 M6 [periplasm]

177. Oxidation Product Of M3 M6 diffusion extracellular to periplasm
   Oxidation Product Of M3 M6 [extracellular space] ⇌ Oxidation Product Of M3 M6 [periplasm]

178. 4-Aminobenzoylglycine Glucuronide diffusion extracellular to periplasm
   4-Aminobenzoylglycine Glucuronide [extracellular space] ⇌ 4-Aminobenzoylglycine Glucuronide [periplasm]

179. Glucuronate transport in via proton symport 4-Aminobenzoylglycine Glucuronide, periplasmatic
   4-Aminobenzoylglycine Glucuronide [periplasm] + H+ [periplasm] → 4-Aminobenzoylglycine Glucuronide [cytosol] + H+ [cytosol]

180. beta-glucuronidase reaction product export 4-Aminobenzoylglycine, periplasmatic
   4-Aminobenzoylglycine [cytosol] → 4-Aminobenzoylglycine [periplasm]

181. 4-Aminobenzoylglycine diffusion extracellular to periplasm
   4-Aminobenzoylglycine [extracellular space] ⇌ 4-Aminobenzoylglycine [periplasm]

182. 7-Amino Nitrozepam diffusion extracellular to periplasm
   7-Amino Nitrozepam [extracellular space] ⇌ 7-Amino Nitrozepam [periplasm]

183. 7-Amino Nitrozepam transport, reversible, hypothetical reaction, periplasmatic
   7-Amino Nitrozepam [periplasm] ⇌ 7-Amino Nitrozepam [cytosol]

184. beta-glucuronidase reaction product export atorvastatin-acid, periplasmatic
   atorvastatin-acid [cytosol] → atorvastatin-acid [periplasm]

185. atorvastatin-acid diffusion extracellular to periplasm
   atorvastatin-acid [extracellular space] ⇌ atorvastatin-acid [periplasm]

186. atorvastatin-acyl-glucuronide / G2 diffusion extracellular to periplasm
   atorvastatin-acyl-glucuronide / G2 [extracellular space] ⇌ atorvastatin-acyl-glucuronide / G2 [periplasm]

187. Glucuronate transport in via proton symport atorvastatin-acyl-glucuronide / G2, periplasmatic
   atorvastatin-acyl-glucuronide / G2 [periplasm] + H+ [periplasm] → atorvastatin-acyl-glucuronide / G2 [cytosol] + H+ [cytosol]

188. atorvastatin-ether-glucuronide -G1 diffusion extracellular to periplasm
   atorvastatin-ether-glucuronide -G1 [extracellular space] ⇌ atorvastatin-ether-glucuronide -G1 [periplasm]

189. Glucuronate transport in via proton symport atorvastatin-ether-glucuronide -G1, periplasmatic
   atorvastatin-ether-glucuronide -G1 [periplasm] + H+ [periplasm] → atorvastatin-ether-glucuronide -G1 [cytosol] + H+ [cytosol]

190. atorvastatin-lactone-ether-glucuronide / G3 diffusion extracellular to periplasm
   atorvastatin-lactone-ether-glucuronide / G3 [extracellular space] ⇌ atorvastatin-lactone-ether-glucuronide / G3 [periplasm]

Subsystem: Transport, periplasmatic